One subsystem of UTI89 (AuReMe/MeneVal), a genome-scale metabolic model of an organism or community that the file does not name: 4 reactions and 4 genes.

1. phosphatidylglycerol-prolipoprotein diacylglyceryl transferase
   an L-1-phosphatidyl-sn-glycerol + a [prolipoprotein]-L-cysteine → sn-glycerol 1-phosphate + H+ + a [prolipoprotein]-S-1,2-diacyl-sn-glyceryl-L-cysteine  (cytosol)
   Genes: UTI89_C3230

2. lipoprotein signal peptidase
   a [prolipoprotein]-S-1,2-diacyl-sn-glyceryl-L-cysteine + H2O → an (S-diacyl-sn-glyceryl)-L-cysteinyl-[apolipoprotein] + a lipoprotein signal peptide  (cytosol)
   Genes: UTI89_C0029

3. apolipoprotein N-acyltransferase
   an (S-diacyl-sn-glyceryl)-L-cysteinyl-[apolipoprotein] + a phosphoglyceride → an N-acyl-(S-diacyl-sn-glyceryl)-L-cysteinyl-[lipoprotein] + a 1-lyso-phospholipid + H+  (cytosol)
   Genes: UTI89_C0655

4. protease IV, a signal peptide peptidase
   a lipoprotein signal peptide + H2O → a peptide  (cytosol)
   Genes: UTI89_C1962

Subsystem: lipoprotein posttranslational modification